Pathway: Microbial metabolism in diverse environments - Aquimarina sp. AD1 (part 1 of 2)
KEGG pathway aqa01120
Organism: Aquimarina sp. AD1 (Prokaryotes > Bacteria > Bacteroidota > Aquimarina)
Projected from a reference pathway through KEGG orthologs, so not all of it need apply to this organism.
Class: Pathway map

[Pentose phosphate pathway, non-oxidative phase, fructose-6P => ribose-5P (module M00007, complete in this genome)]
1. D-Fructose 6-phosphate + D-Glyceraldehyde 3-phosphate <=> D-Erythrose 4-phosphate + D-Xylulose 5-phosphate (R01067, EC 2.2.1.1). Catalysed by transketolase: D1815_09680, D1815_09685.
2. D-Erythrose 4-phosphate + D-Fructose 6-phosphate <=> Sedoheptulose 7-phosphate + D-Glyceraldehyde 3-phosphate. Sedoheptulose 7-phosphate + D-Glyceraldehyde 3-phosphate <=> D-Erythrose 4-phosphate + D-Fructose 6-phosphate (R08575, EC 2.2.1.2). Catalysed by transaldolase: fsa (D1815_08595).
3. Sedoheptulose 7-phosphate + D-Glyceraldehyde 3-phosphate <=> D-Ribose 5-phosphate + D-Xylulose 5-phosphate (R01641, EC 2.2.1.1). Catalysed by transketolase: D1815_09680, D1815_09685.
4. D-Xylulose 5-phosphate <=> D-Ribulose 5-phosphate. D-Ribulose 5-phosphate <=> D-Xylulose 5-phosphate (R01529, EC 5.1.3.1). Catalysed by ribulose-phosphate 3-epimerase: D1815_21625.
5. D-Ribulose 5-phosphate <=> D-Ribose 5-phosphate. D-Ribose 5-phosphate <=> D-Ribulose 5-phosphate (R01056, EC 5.3.1.6). Catalysed by ribose 5-phosphate isomerase B: rpiB (D1815_16630).

[Assimilatory sulfate reduction, sulfate => H2S (module M00176, complete in this genome)]
1. Sulfate <=> Adenylyl sulfate. ATP + Sulfate <=> Diphosphate + Adenylyl sulfate (R00529, EC 2.7.7.4). Catalysed by sulfate adenylyltransferase subunit 1: D1815_20595; sulfate adenylyltransferase subunit 2: cysD (D1815_20590).
2. Adenylyl sulfate <=> 3'-Phosphoadenylyl sulfate. ATP + Adenylyl sulfate <=> ADP + 3'-Phosphoadenylyl sulfate (R00509, EC 2.7.1.25). Catalysed by adenylylsulfate kinase: cysC (D1815_00920).
3. 3'-Phosphoadenylyl sulfate <=> Sulfite. Thioredoxin + 3'-Phosphoadenylyl sulfate <=> Thioredoxin disulfide + Sulfite + Adenosine 3',5'-bisphosphate (R02021, EC 1.8.4.8). Catalysed by phosphoadenosine phosphosulfate reductase: D1815_20585.
4. Sulfite <=> Hydrogen sulfide. Hydrogen sulfide + 3 NADP+ + 3 H2O <=> Sulfite + 3 NADPH + 3 H+ (R00858, EC 1.8.1.2). Catalysed by sulfite reductase (NADPH) flavoprotein alpha-component: D1815_23105. Alternatively: Hydrogen sulfide + 6 Oxidized ferredoxin + 3 H2O <=> Sulfite + 6 Reduced ferredoxin + 6 H+ (R00859, EC 1.8.7.1). Catalysed by sulfite reductase (ferredoxin): D1815_20600.

[Dissimilatory nitrate reduction, nitrate => ammonia (module M00530, complete in this genome)]
1. Nitrate => Nitrite. Nitrite + Acceptor + H2O <=> Nitrate + Reduced acceptor (R00798, EC 1.7.99.-). Catalysed by nitrate reductase (cytochrome): D1815_05210; nitrate reductase (cytochrome), electron transfer subunit: D1815_05215. Alternatively: 2 Ferrocytochrome + Nitrate <=> 2 Ferricytochrome + Nitrite + H2O (R03071, EC 1.9.6.1). Catalysed by nitrate reductase (cytochrome): D1815_05210.
2. Nitrite <=> Ammonia. Ammonia + 3 NAD+ + 2 H2O <=> Nitrite + 3 NADH + 3 H+ (R00787, EC 1.7.1.15). Catalysed by nitrite reductase (NADH) large subunit: D1815_09210; nitrite reductase (NADH) small subunit: nirD (D1815_09215).

[Phosphate acetyltransferase-acetate kinase pathway, acetyl-CoA => acetate (module M00579, complete in this genome)]
1. Acetyl-CoA <=> Acetyl phosphate. Acetyl-CoA + Orthophosphate <=> CoA + Acetyl phosphate (R00230, EC 2.3.1.8). Catalysed by phosphate acetyltransferase: D1815_08515.
2. Acetyl phosphate <=> Acetate. ATP + Acetate <=> ADP + Acetyl phosphate (R00315, EC 2.7.2.1). Catalysed by acetate kinase: D1815_08510.

[CAM (Crassulacean acid metabolism), dark (module M00168, complete in this genome)]
1. Phosphoenolpyruvate + CO2 <=> Oxaloacetate. Orthophosphate + Oxaloacetate <=> H2O + Phosphoenolpyruvate + CO2 (R00345, EC 4.1.1.31). Catalysed by phosphoenolpyruvate carboxylase: D1815_04095.
2. Oxaloacetate <=> (S)-Malate. (S)-Malate + NAD+ <=> Oxaloacetate + NADH + H+ (R00342, EC 1.1.1.37). Catalysed by malate dehydrogenase: mdh (D1815_22240).

[Reductive pentose phosphate cycle (Calvin cycle) (module M00165, partly present)]
1. CO2 + D-Ribulose 1,5-bisphosphate <=> 3-Phospho-D-glycerate. Reaction R00024. No gene is listed for this step.
2. 3-Phospho-D-glycerate <=> 3-Phospho-D-glyceroyl phosphate. ATP + 3-Phospho-D-glycerate <=> ADP + 3-Phospho-D-glyceroyl phosphate (R01512, EC 2.7.2.3). Catalysed by phosphoglycerate kinase: D1815_16760.
3. 3-Phospho-D-glyceroyl phosphate <=> D-Glyceraldehyde 3-phosphate. D-Glyceraldehyde 3-phosphate + Orthophosphate + NAD+ <=> 3-Phospho-D-glyceroyl phosphate + NADH + H+ (R01061, EC 1.2.1.12). Catalysed by glyceraldehyde 3-phosphate dehydrogenase (phosphorylating): D1815_03005, gap (D1815_05990), gap (D1815_09240), gap (D1815_11205).
4. D-Glyceraldehyde 3-phosphate <=> Glycerone phosphate (R01015, EC 5.3.1.1). Catalysed by triosephosphate isomerase (TIM): D1815_11465.
5. D-Glyceraldehyde 3-phosphate + Glycerone phosphate <=> D-Fructose 1,6-bisphosphate. D-Fructose 1,6-bisphosphate <=> Glycerone phosphate + D-Glyceraldehyde 3-phosphate (R01068, EC 4.1.2.13). Catalysed by fructose-bisphosphate aldolase, class II: D1815_21710.
6. D-Fructose 1,6-bisphosphate <=> D-Fructose 6-phosphate. D-Fructose 1,6-bisphosphate + H2O <=> D-Fructose 6-phosphate + Orthophosphate (R00762, EC 3.1.3.11). Catalysed by fructose-1,6-bisphosphatase I: D1815_18350.
7. D-Fructose 6-phosphate + D-Glyceraldehyde 3-phosphate <=> D-Erythrose 4-phosphate + D-Xylulose 5-phosphate. Reaction R01067 (D1815_09680, D1815_09685), as in step 1 of module M00007.
8. D-Erythrose 4-phosphate + Glycerone phosphate <=> Sedoheptulose 1,7-bisphosphate. Sedoheptulose 1,7-bisphosphate <=> Glycerone phosphate + D-Erythrose 4-phosphate (R01829, EC 4.1.2.13). Catalysed by fructose-bisphosphate aldolase, class II: D1815_21710.
9. From the product of step 7: D-Erythrose 4-phosphate + D-Fructose 6-phosphate <=> Sedoheptulose 7-phosphate + D-Glyceraldehyde 3-phosphate. Reaction R08575 (fsa), as in step 2 of module M00007.
10. From the product of step 8: Sedoheptulose 1,7-bisphosphate <=> Sedoheptulose 7-phosphate. Reaction R01845. No gene is listed for this step.
11. Sedoheptulose 7-phosphate + D-Glyceraldehyde 3-phosphate <=> D-Ribose 5-phosphate + D-Xylulose 5-phosphate. Reaction R01641 (D1815_09680, D1815_09685), as in step 3 of module M00007.
12. D-Ribose 5-phosphate <=> D-Ribulose 5-phosphate. Reaction R01056 (rpiB), as in step 5 of module M00007.
13. From the product of step 11: D-Xylulose 5-phosphate <=> D-Ribulose 5-phosphate. Reaction R01529 (D1815_21625), as in step 4 of module M00007.
14. D-Ribulose 5-phosphate <=> D-Ribulose 1,5-bisphosphate. Reaction R01523. No gene is listed for this step.

[Pentose phosphate pathway (Pentose phosphate cycle) (module M00004, partly present)]
1. beta-D-Glucose 6-phosphate <=> D-Glucono-1,5-lactone 6-phosphate. Reaction R02736 or R10907. No gene is listed for this step.
2. D-Glucono-1,5-lactone 6-phosphate <=> 6-Phospho-D-gluconate. Reaction R02035. No gene is listed for this step.
3. 6-Phospho-D-gluconate <=> D-Ribulose 5-phosphate. 6-Phospho-D-gluconate + NADP+ <=> D-Ribulose 5-phosphate + CO2 + NADPH + H+ (R01528, EC 1.1.1.44). Catalysed by 6-phosphogluconate dehydrogenase: D1815_06510. Alternatively: 6-Phospho-D-gluconate + NAD+ <=> D-Ribulose 5-phosphate + CO2 + NADH + H+ (R10221, EC 1.1.1.343). Catalysed by 6-phosphogluconate dehydrogenase: D1815_06510.
4. D-Ribulose 5-phosphate <=> D-Xylulose 5-phosphate. Reaction R01529 (D1815_21625), as in step 4 of module M00007.
5. From the product of step 3: D-Ribulose 5-phosphate <=> D-Ribose 5-phosphate. Reaction R01056 (rpiB), as in step 5 of module M00007.
6. D-Ribose 5-phosphate + D-Xylulose 5-phosphate <=> Sedoheptulose 7-phosphate + D-Glyceraldehyde 3-phosphate. Reaction R01641 (D1815_09680, D1815_09685), as in step 3 of module M00007.
7. Sedoheptulose 7-phosphate + D-Glyceraldehyde 3-phosphate <=> D-Erythrose 4-phosphate + D-Fructose 6-phosphate. Reaction R08575 (fsa), as in step 2 of module M00007.
8. D-Erythrose 4-phosphate + D-Xylulose 5-phosphate <=> D-Fructose 6-phosphate + D-Glyceraldehyde 3-phosphate. Reaction R01067 (D1815_09680, D1815_09685), as in step 1 of module M00007.
9. D-Fructose 6-phosphate <=> alpha-D-Glucose 6-phosphate. alpha-D-Glucose 6-phosphate <=> D-Fructose 6-phosphate (R13199, EC 5.3.1.9). Catalysed by glucose-6-phosphate isomerase: D1815_15525.
10. alpha-D-Glucose 6-phosphate <=> beta-D-Glucose 6-phosphate (R02739, EC 5.3.1.9). Catalysed by glucose-6-phosphate isomerase: D1815_15525.

[Reductive citrate cycle (Arnon-Buchanan cycle) (module M00173, partly present)]
1. Acetyl-CoA <=> Pyruvate. Reaction R01196 or R10866. No gene is listed for this step.
2. Pyruvate <=> Phosphoenolpyruvate. Reaction R00199 or R00206. No gene is listed for this step.
3. Phosphoenolpyruvate <=> Oxaloacetate. Reaction R00345 (D1815_04095), as in step 1 of module M00168.
Alternative to steps 2-3: Pyruvate <=> Oxaloacetate. ATP + Pyruvate + HCO3- <=> ADP + Orthophosphate + Oxaloacetate (R00344, EC 6.4.1.1). Catalysed by pyruvate carboxylase: D1815_10965.
4. Oxaloacetate <=> (S)-Malate. Reaction R00342 (mdh), as in step 2 of module M00168.
5. (S)-Malate <=> Fumarate. (S)-Malate <=> Fumarate + H2O (R01082, EC 4.2.1.2). Catalysed by fumarate hydratase, class II: fumC (D1815_03570).
6. Fumarate <=> Succinate. Quinone + Succinate <=> Hydroquinone + Fumarate (R02164, EC 1.3.5.1). Catalysed by succinate dehydrogenase flavoprotein subunit: D1815_18165; succinate dehydrogenase iron-sulfur subunit: D1815_18170; succinate dehydrogenase cytochrome b subunit: D1815_18160.
7. Succinate <=> Succinyl-CoA. ATP + Succinate + CoA <=> ADP + Orthophosphate + Succinyl-CoA (R00405, EC 6.2.1.5). Catalysed by succinyl-CoA synthetase alpha subunit: D1815_04340; succinyl-CoA synthetase beta subunit: D1815_10015.
8. Succinyl-CoA <=> 2-Oxoglutarate. Reaction R01197. No gene is listed for this step.
9. 2-Oxoglutarate <=> Isocitrate. Isocitrate + NADP+ <=> 2-Oxoglutarate + CO2 + NADPH + H+ (R00267, EC 1.1.1.42). Catalysed by isocitrate dehydrogenase: D1815_02985.
10. Isocitrate <=> cis-Aconitate. Isocitrate <=> cis-Aconitate + H2O (R01900, EC 4.2.1.3). Catalysed by aconitate hydratase 2 / 2-methylisocitrate dehydratase: D1815_09875; aconitate hydratase A / 2-methylisocitrate dehydratase: D1815_09870.
11. cis-Aconitate <=> Citrate. Citrate <=> cis-Aconitate + H2O (R01325, EC 4.2.1.3). Catalysed by aconitate hydratase 2 / 2-methylisocitrate dehydratase: D1815_09875; aconitate hydratase A / 2-methylisocitrate dehydratase: D1815_09870.
12. Citrate <=> (3S)-Citryl-CoA. Reaction R01322. No gene is listed for this step.
13. (3S)-Citryl-CoA <=> Oxaloacetate + Acetyl-CoA. Reaction R00354. No gene is listed for this step.

[Phenylacetate degradation, phenylaxetate => acetyl-CoA/succinyl-CoA (module M00878, partly present)]
1. Phenylacetic acid <=> Phenylacetyl-CoA. ATP + Phenylacetic acid + CoA <=> AMP + Diphosphate + Phenylacetyl-CoA (R02539, EC 6.2.1.30). Catalysed by phenylacetate-CoA ligase: D1815_07415.
2. Phenylacetyl-CoA <=> 2-(1,2-Epoxy-1,2-dihydrophenyl)acetyl-CoA. Phenylacetyl-CoA + Oxygen + NADPH + H+ <=> 2-(1,2-Epoxy-1,2-dihydrophenyl)acetyl-CoA + H2O + NADP+ (R09838, EC 1.14.13.149). Catalysed by ring-1,2-phenylacetyl-CoA epoxidase subunit PaaA: D1815_13275; ring-1,2-phenylacetyl-CoA epoxidase subunit PaaB: D1815_13270; ring-1,2-phenylacetyl-CoA epoxidase subunit PaaC: paaI (D1815_13265); ring-1,2-phenylacetyl-CoA epoxidase subunit PaaD: paaJ (D1815_13260); ring-1,2-phenylacetyl-CoA epoxidase subunit PaaE: paaK (D1815_13280), D1815_17030.
3. 2-(1,2-Epoxy-1,2-dihydrophenyl)acetyl-CoA <=> 2-Oxepin-2(3H)-ylideneacetyl-CoA (R09837, EC 5.3.3.18). Catalysed by 2-(1,2-epoxy-1,2-dihydrophenyl)acetyl-CoA isomerase: D1815_13250.
4. 2-Oxepin-2(3H)-ylideneacetyl-CoA <=> 3-Oxo-5,6-dehydrosuberyl-CoA semialdehyde. 2-Oxepin-2(3H)-ylideneacetyl-CoA + H2O <=> 3-Oxo-5,6-dehydrosuberyl-CoA semialdehyde (R09836, EC 3.3.2.12). Catalysed by oxepin-CoA hydrolase / 3-oxo-5,6-dehydrosuberyl-CoA semialdehyde dehydrogenase: paaZ (D1815_13225).
5. 3-Oxo-5,6-dehydrosuberyl-CoA semialdehyde <=> 3-Oxo-5,6-dehydrosuberyl-CoA. 3-Oxo-5,6-dehydrosuberyl-CoA semialdehyde + NADP+ + H2O <=> 3-Oxo-5,6-dehydrosuberyl-CoA + NADPH + H+ (R09820, EC 1.2.1.91). Catalysed by oxepin-CoA hydrolase / 3-oxo-5,6-dehydrosuberyl-CoA semialdehyde dehydrogenase: paaZ.
6. 3-Oxo-5,6-dehydrosuberyl-CoA <=> 5-Carboxy-2-pentenoyl-CoA. 3-Oxo-5,6-dehydrosuberyl-CoA + CoA <=> 5-Carboxy-2-pentenoyl-CoA + Acetyl-CoA (R09839, EC 2.3.1.223). Catalysed by 2-(1,2-epoxy-1,2-dihydrophenyl)acetyl-CoA isomerase: D1815_13250.
7. 5-Carboxy-2-pentenoyl-CoA <=> (3S)-3-Hydroxyadipyl-CoA. Reaction R06942. No gene is listed for this step.
8. (3S)-3-Hydroxyadipyl-CoA <=> 3-Oxoadipyl-CoA. (3S)-3-Hydroxyadipyl-CoA + NAD+ <=> 3-Oxoadipyl-CoA + NADH + H+ (R06941, EC 1.1.1.157). Catalysed by 3-hydroxybutyryl-CoA dehydrogenase: D1815_03220, D1815_13245.
9. 3-Oxoadipyl-CoA <=> Succinyl-CoA. Succinyl-CoA + Acetyl-CoA <=> CoA + 3-Oxoadipyl-CoA (R00829, EC 2.3.1.16, 2.3.1.174). Catalysed by acetyl-CoA acyltransferase: D1815_00730; 3-oxoadipyl-CoA thiolase: D1815_13230.

[Formaldehyde assimilation, serine pathway (module M00346, partly present)]
1. Glycine <=> L-Serine. 5,10-Methylenetetrahydrofolate + Glycine + H2O <=> Tetrahydrofolate + L-Serine (R00945, EC 2.1.2.1). Catalysed by glycine hydroxymethyltransferase: D1815_03330.
2. L-Serine <=> Hydroxypyruvate. L-Serine + Glyoxylate <=> Hydroxypyruvate + Glycine (R00588, EC 2.6.1.45). Catalysed by alanine-glyoxylate transaminase / serine-glyoxylate transaminase / serine-pyruvate transaminase: D1815_09635.
3. Hydroxypyruvate <=> D-Glycerate. D-Glycerate + NAD+ <=> Hydroxypyruvate + NADH + H+ (R01388, EC 1.1.1.81). Catalysed by glyoxylate/hydroxypyruvate reductase: D1815_01575.
4. D-Glycerate <=> 2-Phospho-D-glycerate. Reaction R08572. No gene is listed for this step.
5. 2-Phospho-D-glycerate <=> Phosphoenolpyruvate. 2-Phospho-D-glycerate <=> Phosphoenolpyruvate + H2O (R00658, EC 4.2.1.11). Catalysed by enolase 1/2/3: D1815_11630.
6. Phosphoenolpyruvate <=> Oxaloacetate. Reaction R00345 (D1815_04095), as in step 1 of module M00168.
7. Oxaloacetate <=> (S)-Malate. Reaction R00342 (mdh), as in step 2 of module M00168.
8. (S)-Malate <=> L-Malyl-CoA. Reaction R01256. No gene is listed for this step.
9. L-Malyl-CoA <=> Glyoxylate. Reaction R00473. No gene is listed for this step.
10. Glyoxylate <=> Glycine. Reaction R00588 (D1815_09635), as in step 2 of module M00346.

[Semi-phosphorylative Entner-Doudoroff pathway, gluconate => glycerate-3P (module M00308, partly present)]
1. D-Gluconic acid <=> 2-Dehydro-3-deoxy-D-gluconate. Reaction R01538. No gene is listed for this step.
2. 2-Dehydro-3-deoxy-D-gluconate <=> 2-Dehydro-3-deoxy-6-phospho-D-gluconate. ATP + 2-Dehydro-3-deoxy-D-gluconate <=> ADP + 2-Dehydro-3-deoxy-6-phospho-D-gluconate (R01541, EC 2.7.1.45). Catalysed by 2-dehydro-3-deoxygluconokinase: D1815_01020, D1815_13835, D1815_18585.
3. 2-Dehydro-3-deoxy-6-phospho-D-gluconate <=> D-Glyceraldehyde 3-phosphate + Pyruvate (R05605, EC 4.1.2.14). Catalysed by 2-dehydro-3-deoxyphosphogluconate aldolase / (4S)-4-hydroxy-2-oxoglutarate aldolase: D1815_01015, D1815_13840, D1815_18580.
4. D-Glyceraldehyde 3-phosphate <=> 3-Phospho-D-glyceroyl phosphate. Reaction R01061 (D1815_03005, gap), as in step 3 of module M00165.
5. 3-Phospho-D-glyceroyl phosphate <=> 3-Phospho-D-glycerate. Reaction R01512 (D1815_16760), as in step 2 of module M00165.

[Further reactions]
Acetyl-CoA <=> Malonyl-CoA. ATP + Acetyl-CoA + HCO3- <=> ADP + Orthophosphate + Malonyl-CoA (R00742, EC 6.4.1.2). Catalysed by acetyl-CoA carboxylase, biotin carboxylase subunit: accC (D1815_15685); acetyl-CoA carboxylase carboxyl transferase subunit alpha: D1815_09660; acetyl-CoA carboxylase carboxyl transferase subunit beta: D1815_21705; acetyl-CoA carboxylase biotin carboxyl carrier protein: accB (D1815_15680).
Propanoyl-CoA <=> (S)-Methylmalonyl-CoA. ATP + Propanoyl-CoA + HCO3- <=> ADP + Orthophosphate + (S)-Methylmalonyl-CoA (R01859, EC 6.4.1.3). Catalysed by propionyl-CoA carboxylase beta subunit: D1815_01175.
(S)-Methylmalonyl-CoA <=> (R)-Methylmalonyl-CoA. (R)-Methylmalonyl-CoA <=> (S)-Methylmalonyl-CoA (R02765, EC 5.1.99.1). Catalysed by methylmalonyl-CoA/ethylmalonyl-CoA epimerase: mce (D1815_15615).
(R)-Methylmalonyl-CoA <=> Succinyl-CoA (R00833, EC 5.4.99.2). Catalysed by methylmalonyl-CoA mutase: D1815_09430, D1815_09440.
Succinate semialdehyde <=> 4-Hydroxybutanoic acid. 4-Hydroxybutanoic acid + NADP+ <=> Succinate semialdehyde + H+ + NADPH (R09281, EC 1.1.1.-). Catalysed by glyoxylate/succinic semialdehyde reductase: D1815_14375.
(S)-3-Hydroxybutanoyl-CoA <=> Acetoacetyl-CoA. (S)-3-Hydroxybutanoyl-CoA + NAD+ <=> Acetoacetyl-CoA + NADH + H+ (R01975, EC 1.1.1.35). Catalysed by 3-hydroxyacyl-CoA dehydrogenase: D1815_00735.
Acetoacetyl-CoA <=> Acetyl-CoA. 2 Acetyl-CoA <=> CoA + Acetoacetyl-CoA (R00238, EC 2.3.1.16, 2.3.1.9). Catalysed by acetyl-CoA C-acetyltransferase: D1815_05945; acetyl-CoA acyltransferase: D1815_00730.
2-Hydroxymuconate <=> gamma-Oxalocrotonate (R03966, EC 5.3.2.6). Catalysed by 4-oxalocrotonate tautomerase: D1815_01530.
2-Hydroxy-5-methyl-cis,cis-muconate <=> 2-Oxo-5-methyl-cis-muconate (R05389, EC 5.3.2.6). Catalysed by 4-oxalocrotonate tautomerase: D1815_01530.
(2S)-Ethylmalonyl-CoA <=> (2R)-Ethylmalonyl-CoA (R09979, EC 5.1.99.1). Catalysed by methylmalonyl-CoA/ethylmalonyl-CoA epimerase: mce.
Oxaloacetate + Acetyl-CoA <=> Citrate. Citrate + CoA <=> Acetyl-CoA + H2O + Oxaloacetate (R00351, EC 2.3.3.1). Catalysed by citrate synthase: D1815_11625.
Isocitrate <=> Oxalosuccinate. Isocitrate + NADP+ <=> Oxalosuccinate + NADPH + H+ (R01899, EC 1.1.1.42). Catalysed by isocitrate dehydrogenase: D1815_02985.
Oxalosuccinate <=> 2-Oxoglutarate. Oxalosuccinate <=> 2-Oxoglutarate + CO2 (R00268, EC 1.1.1.42). Catalysed by isocitrate dehydrogenase: D1815_02985.
2-Oxoglutarate <=> L-Glutamate. L-Glutamate + NADP+ + H2O <=> 2-Oxoglutarate + Ammonia + NADPH + H+ (R00248, EC 1.4.1.13, 1.4.1.4). Catalysed by glutamate dehydrogenase (NADP+): D1815_17780; glutamate synthase (NADPH) large chain: D1815_01830; glutamate synthase (NADPH) small chain: D1815_01835.
5-Oxopentanoate <=> Glutarate. 5-Oxopentanoate + NAD+ + H2O <=> Glutarate + NADH + H+ (R02401, EC 1.2.1.20). Catalysed by succinate-semialdehyde dehydrogenase / glutarate-semialdehyde dehydrogenase: D1815_15905.
Glutaryl-CoA <=> Crotonoyl-CoA. Glutaryl-CoA + Electron-transferring flavoprotein <=> Crotonoyl-CoA + Reduced electron-transferring flavoprotein + CO2 (R02488, EC 1.3.8.6). Catalysed by glutaryl-CoA dehydrogenase: D1815_14545.
L-2-Aminoadipate 6-semialdehyde <=> L-2-Aminoadipate (R13037). Catalysed by L-aminoadipate-semialdehyde dehydrogenase: D1815_17225.
trans-Cinnamate <=> cis-3-(3-Carboxyethenyl)-3,5-cyclohexadiene-1,2-diol. trans-Cinnamate + Oxygen + NADH + H+ <=> cis-3-(3-Carboxyethenyl)-3,5-cyclohexadiene-1,2-diol + NAD+ (R06783, EC 1.14.12.19). Catalysed by 3-phenylpropionate/trans-cinnamate dioxygenase ferredoxin reductase component: D1815_13715.
2-Hydroxy-6-ketononatrienedioate <=> 2-Hydroxy-2,4-pentadienoate. 2-Hydroxy-6-ketononatrienedioate + H2O <=> 2-Hydroxy-2,4-pentadienoate + Fumarate (R06789, EC 3.7.1.14). Catalysed by 2-hydroxy-6-oxonona-2,4-dienedioate hydrolase: D1815_20815.
Acetate <=> Acetyl-CoA. ATP + Acetate + CoA <=> AMP + Diphosphate + Acetyl-CoA (R00235, EC 6.2.1.1). Catalysed by acetyl-CoA synthetase: acs (D1815_08225).
10-Formyltetrahydrofolate <=> 5,10-Methenyltetrahydrofolate. 5,10-Methenyltetrahydrofolate + H2O <=> 10-Formyltetrahydrofolate + H+ (R01655, EC 3.5.4.9). Catalysed by methylenetetrahydrofolate dehydrogenase (NADP+) / methenyltetrahydrofolate cyclohydrolase: D1815_11540.
5,10-Methenyltetrahydrofolate <=> 5,10-Methylenetetrahydrofolate. 5,10-Methylenetetrahydrofolate + NADP+ <=> 5,10-Methenyltetrahydrofolate + NADPH (R01220, EC 1.5.1.5). Catalysed by methylenetetrahydrofolate dehydrogenase (NADP+) / methenyltetrahydrofolate cyclohydrolase: D1815_11540.
5,10-Methylenetetrahydrofolate <=> 5-Methyltetrahydrofolate. 5-Methyltetrahydrofolate + NAD+ <=> 5,10-Methylenetetrahydrofolate + NADH + H+ (R07168, EC 1.5.1.54). Catalysed by methylenetetrahydrofolate reductase (NADH): metF (D1815_20635).
(2R)-3-Sulfolactate <=> 3-Sulfopyruvate. (2R)-3-Sulfolactate + NAD+ <=> 3-Sulfopyruvate + NADH + H+ (R07136, EC 1.1.1.37). Catalysed by malate dehydrogenase: mdh.
